NparisiiERTm3 (maureencarey/paradigm): Pentose phosphate pathway
Organism: an organism or community that the file does not name
12 reactions and 8 genes.
The model file names no subsystems; reactions are grouped by the subsystem or pathway that their identifiers have in BiGG, VMH, KEGG or MetaCyc, so a group may be only a fragment of its pathway.

- D-Glucose 6-phosphate + NADP+ -> 6-phospho-D-glucono-1,5-lactone + H+ + NADPH in the cytoplasm. Glucose 6-phosphate dehydrogenase (EC 1.1.1.363, 1.1.1.49), encoded by NEQG_00301-t26_1-p1.
- 6-phospho-D-glucono-1,5-lactone + H2O -> 6-Phospho-D-gluconate + H+ in the cytoplasm. 6-phosphogluconolactonase (EC 3.1.1.31), encoded by NEQG_00819-t26_1-p1.
- 6-Phospho-D-gluconate + NADP+ -> CO2 + NADPH + D-Ribulose 5-phosphate in the cytoplasm. Phosphogluconate dehydrogenase (EC 1.1.1.351, 1.1.1.44), encoded by NEQG_00245-t26_1-p1.
- D-Ribulose 5-phosphate -> D-Xylulose 5-phosphate in the cytoplasm. Ribulose 5-phosphate 3-epimerase (EC 5.1.3.1), encoded by NEQG_00421-t26_1-p1.
- Alpha-D-Ribose 5-phosphate + D-Xylulose 5-phosphate -> Glyceraldehyde 3-phosphate + Sedoheptulose 7-phosphate in the cytoplasm. Transketolase (EC 2.2.1.1), encoded by NEQG_02152-t26_1-p1.
- Glyceraldehyde 3-phosphate + Sedoheptulose 7-phosphate -> D-Erythrose 4-phosphate + D-Fructose 6-phosphate in the cytoplasm. Transaldolase (EC 2.2.1.2), encoded by NEQG_01398.
- D-Erythrose 4-phosphate + D-Xylulose 5-phosphate -> D-Fructose 6-phosphate + Glyceraldehyde 3-phosphate in the cytoplasm. Transketolase (EC 2.2.1.1), encoded by NEQG_02152-t26_1-p1.
- Glyceraldehyde 3-phosphate + Sedoheptulose 7-phosphate -> D-Erythrose 4-phosphate + Beta-D-Fructose 6-phosphate in the cytoplasm. Transaldolase (EC 2.2.1.2), encoded by NEQG_01398.
- ATP + Sedoheptulose 7-phosphate -> ADP + H+ + Sedoheptulose 1,7-bisphosphate in the cytoplasm. Phosphofructokinase (s7p) (EC 2.7.1.11), encoded by (NEQG_01454-t26_1-p1 and NEQG_01454-t26_1-p1) or NEQG_01454-t26_1-p1.
- 2 D-Ribulose 5-phosphate -> 2 D-Xylulose 5-phosphate in the cytoplasm. Ribulose 5-Phosphate 3-Epimerase, no gene assigned.
- 3 6-phospho-D-glucono-1,5-lactone + 3 H2O -> 3 6-Phospho-D-gluconate + 3 H+ in the cytoplasm. 6-Phosphogluconolactonase, no gene assigned.
- NAD+ + Xylitol -> H+ + NADH + L-Xylulose in the cytoplasm. Xylitol:NAD oxidoreductase Pentose and glucuronate interconversions EC:1.1.1.15 (EC 1.1.1.10, 1.1.1.14), encoded by NEQG_02065.

Genes: NEQG_02152-t26_1-p1, NEQG_00301-t26_1-p1, NEQG_00245-t26_1-p1, NEQG_00819-t26_1-p1, NEQG_01454-t26_1-p1, NEQG_00421-t26_1-p1, NEQG_01398, NEQG_02065